Cardiolipin Biosynthesis CL(14:0/18:0/20:0/20:0) (SMP0096737, PW097760)

Organism: Drosophila melanogaster
Category: Metabolic

Description:
Cardiolipin (CL) is an important component of the inner mitochondrial membrane where it constitutes about 20% of the total lipid composition. It is essential for the optimal function of numerous enzymes that are involved in mitochondrial energy metabolism (Wikipedia). Cardiolipin biosynthesis occurs mainly in the mitochondria, but there also exists an alternative synthesis route for CDP-diacylglycerol that takes place in the endoplasmic reticulum. This second route may supplement this pathway. All membrane-localized enzymes are coloured dark green in the image. First, dihydroxyacetone phosphate (or glycerone phosphate) from glycolysis is used by the cytosolic enzyme glycerol-3-phosphate dehydrogenase [NAD(+)] to synthesize sn-glycerol 3-phosphate. Second, the mitochondrial outer membrane enzyme glycerol-3-phosphate acyltransferase esterifies an acyl-group to the sn-1 position of sn-glycerol 3-phosphate to form 1-acyl-sn-glycerol 3-phosphate (lysophosphatidic acid or LPA). Third, the enzyme 1-acyl-sn-glycerol-3-phosphate acyltransferase converts LPA into phosphatidic acid (PA or 1,2-diacyl-sn-glycerol 3-phosphate) by esterifying an acyl-group to the sn-2 position of the glycerol backbone. PA is then transferred to the inner mitochondrial membrane to continue cardiolipin synthesis. Fourth, magnesium-dependent phosphatidate cytidylyltransferase catalyzes the conversion of PA into CDP-diacylglycerol. Fifth, CDP-diacylglycerol--glycerol-3-phosphate 3-phosphatidyltransferase synthesizes phosphatidylglycerophosphate (PGP). Sixth, phosphatidylglycerophosphatase and protein-tyrosine phosphatase dephosphorylates PGP to form phosphatidylglycerol (PG). Last, cardiolipin synthase catalyzes the synthesis of cardiolipin by transferring a phosphatidyl group from a second CDP-diacylglycerol to PG. It requires a divalent metal cation cofactor.

Reactions and transport:
1. NADH + Dihydroxyacetone phosphate + Hydrogen Ion => NAD + Glycerol 3-phosphate; catalysed by Glycerol-3-phosphate dehydrogenase [NAD(+)], cytoplasmic (Gpdh)
2. Tetradecanoyl-CoA + Glycerol 3-phosphate => Coenzyme A + LPA(14:0/0:0); catalysed by BcDNA.GH07066 (mino)
3. Stearoyl-CoA + LPA(14:0/0:0) => Coenzyme A + PA(14:0/18:0); catalysed by 1-acyl-sn-glycerol-3-phosphate acyltransferase (Agpat1)
4. Transport: PA(14:0/18:0) [Mitochondrial Outer Membrane] => PA(14:0/18:0) [Mitochondrial Inner Membrane]
5. Cytidine triphosphate + PA(14:0/18:0) => CDP-DG(14:0/18:0) + Pyrophosphate; catalysed by Phosphatidate cytidylyltransferase (CdsA-RA); EC 2.7.7.41
6. CDP-DG(14:0/18:0) + Glycerol 3-phosphate => Cytidine monophosphate + PGP(14:0/18:0); catalysed by CDP-diacylglycerol--glycerol-3-phosphate 3-phosphatidyltransferase (PL D); EC 2.7.8.5
7. Water + PGP(14:0/18:0) => PG(14:0/18:0) + Phosphate; catalysed by Phosphatidylglycerophosphatase and protein-tyrosine phosphatase 1 (PTPMT1)
8. CDP-DG(20:0/20:0) + PG(14:0/18:0) => Cytidine monophosphate + CL(14:0/18:0/20:0/20:0); catalysed by Probable cardiolipin synthase (CMP-forming) (CLS)

Linked pathways:
Glycolysis via Dihydroxyacetone phosphate

Proteins:
Phosphatidate cytidylyltransferase (CdsA-RA, B6IDT4); BcDNA.GH07066 (mino, Q9Y137); 1-acyl-sn-glycerol-3-phosphate acyltransferase (Agpat1, Q9VYJ4); Glycerol-3-phosphate dehydrogenase [NAD(+)], cytoplasmic (Gpdh, Q9VML0); CDP-diacylglycerol--glycerol-3-phosphate 3-phosphatidyltransferase (PL D, Q9VE36); Phosphatidylglycerophosphatase and protein-tyrosine phosphatase 1 (PTPMT1, Q9VCI6); Probable cardiolipin synthase (CMP-forming) (CLS, Q9VBN4)

Metabolites:
CDP-DG(14:0/18:0); CDP-DG(20:0/20:0); CL(14:0/18:0/20:0/20:0); Coenzyme A; Cytidine monophosphate; Cytidine triphosphate; Dihydroxyacetone phosphate; Glycerol 3-phosphate; Hydrogen Ion; LPA(14:0/0:0); NAD; NADH; PA(14:0/18:0); PG(14:0/18:0); PGP(14:0/18:0); Phosphate; Pyrophosphate; Stearoyl-CoA; Tetradecanoyl-CoA; Water